Reactions with no subsystem in Saccharomyces cerevisiae S288C (part 11 of 22)
Subsystem of Model_yeast7 (Doeme/ISB18), a genome-scale metabolic model of Saccharomyces cerevisiae S288C. It holds 3334 reactions and 910 genes.

1373. MLCL (2-18:1, 3-16:0, 4-18:1):PC (1-16:1, 2-18:1) acyltransferase, mitochondrial membrane (r_2705)
   monolysocardiolipin (2-18:1, 3-16:0, 4-18:1) [mitochondrial membrane] + phosphatidylcholine (1-16:1, 2-18:1) [mitochondrial membrane] <=> 1-acylglycerophosphocholine (16:1) [mitochondrial membrane] + cardiolipin (1-18:1, 2-18:1, 3-16:0, 4-18:1) [mitochondrial membrane]
   Genes: TAZ1 [YPR140W]

1374. MLCL (1-16:0, 2-16:1, 4-18:1):PC (1-16:1, 2-18:1) acyltransferase, mitochondrial membrane (r_2729)
   monolysocardiolipin (1-16:0, 2-16:1, 4-18:1) [mitochondrial membrane] + phosphatidylcholine (1-16:1, 2-18:1) [mitochondrial membrane] <=> 1-acylglycerophosphocholine (16:1) [mitochondrial membrane] + cardiolipin (1-16:0, 2-16:1, 3-18:1, 4-18:1) [mitochondrial membrane]
   Genes: TAZ1 [YPR140W]

1375. MLCL (1-16:1, 2-16:1, 4-18:1):PC (1-16:1, 2-18:1) acyltransferase, mitochondrial membrane (r_2745)
   monolysocardiolipin (1-16:1, 2-16:1, 4-18:1) [mitochondrial membrane] + phosphatidylcholine (1-16:1, 2-18:1) [mitochondrial membrane] <=> 1-acylglycerophosphocholine (16:1) [mitochondrial membrane] + cardiolipin (1-16:1, 2-16:1, 3-18:1, 4-18:1) [mitochondrial membrane]
   Genes: TAZ1 [YPR140W]

1376. MLCL (1-18:0, 2-16:1, 4-18:1):PC (1-16:1, 2-18:1) acyltransferase, mitochondrial membrane (r_2761)
   monolysocardiolipin (1-18:0, 2-16:1, 4-18:1) [mitochondrial membrane] + phosphatidylcholine (1-16:1, 2-18:1) [mitochondrial membrane] <=> 1-acylglycerophosphocholine (16:1) [mitochondrial membrane] + cardiolipin (1-18:0, 2-16:1, 3-18:1, 4-18:1) [mitochondrial membrane]
   Genes: TAZ1 [YPR140W]

1377. MLCL (1-18:1, 2-16:1, 4-18:1):PC (1-16:1, 2-18:1) acyltransferase, mitochondrial membrane (r_2777)
   monolysocardiolipin (1-18:1, 2-16:1, 4-18:1) [mitochondrial membrane] + phosphatidylcholine (1-16:1, 2-18:1) [mitochondrial membrane] <=> 1-acylglycerophosphocholine (16:1) [mitochondrial membrane] + cardiolipin (1-18:1, 2-16:1, 3-18:1, 4-18:1) [mitochondrial membrane]
   Genes: TAZ1 [YPR140W]

1378. MLCL (1-16:0, 2-18:1, 4-18:1):PC (1-16:1, 2-16:1) acyltransferase, mitochondrial membrane (r_2789)
   monolysocardiolipin (1-16:0, 2-18:1, 4-18:1) [mitochondrial membrane] + phosphatidylcholine (1-16:1, 2-16:1) [mitochondrial membrane] <=> cardiolipin (1-16:0, 2-18:1, 3-16:1, 4-18:1) [mitochondrial membrane] + 1-acylglycerophosphocholine (16:1) [mitochondrial membrane]
   Genes: TAZ1 [YPR140W]

1379. MLCL (1-16:0, 2-18:1, 4-18:1):PC (1-16:0, 2-16:1) acyltransferase, mitochondrial membrane (r_2788)
   monolysocardiolipin (1-16:0, 2-18:1, 4-18:1) [mitochondrial membrane] + phosphatidylcholine (1-16:0, 2-16:1) [mitochondrial membrane] <=> cardiolipin (1-16:0, 2-18:1, 3-16:1, 4-18:1) [mitochondrial membrane] + 1-acylglycerophosphocholine (16:0) [mitochondrial membrane]
   Genes: TAZ1 [YPR140W]

1380. MLCL (1-16:0, 2-18:1, 4-18:1):PC (1-18:0, 2-16:1) acyltransferase, mitochondrial membrane (r_2790)
   monolysocardiolipin (1-16:0, 2-18:1, 4-18:1) [mitochondrial membrane] + phosphatidylcholine (1-18:0, 2-16:1) [mitochondrial membrane] <=> cardiolipin (1-16:0, 2-18:1, 3-16:1, 4-18:1) [mitochondrial membrane] + 1-acylglycerophosphocholine (18:0) [mitochondrial membrane]
   Genes: TAZ1 [YPR140W]

1381. MLCL (1-16:0, 2-18:1, 4-18:1):PC (1-18:0, 2-18:1) acyltransferase, mitochondrial membrane (r_2794)
   monolysocardiolipin (1-16:0, 2-18:1, 4-18:1) [mitochondrial membrane] + phosphatidylcholine (1-18:0, 2-18:1) [mitochondrial membrane] <=> 1-acylglycerophosphocholine (18:0) [mitochondrial membrane] + cardiolipin (1-16:0, 2-18:1, 3-18:1, 4-18:1) [mitochondrial membrane]
   Genes: TAZ1 [YPR140W]

1382. MLCL (1-16:1, 2-18:1, 4-18:1):PC (1-18:0, 2-18:1) acyltransferase, mitochondrial membrane (r_2810)
   monolysocardiolipin (1-16:1, 2-18:1, 4-18:1) [mitochondrial membrane] + phosphatidylcholine (1-18:0, 2-18:1) [mitochondrial membrane] <=> 1-acylglycerophosphocholine (18:0) [mitochondrial membrane] + cardiolipin (1-16:1, 2-18:1, 3-18:1, 4-18:1) [mitochondrial membrane]
   Genes: TAZ1 [YPR140W]

1383. lysoPC acyltransferase (1-18:0, 2-16:1), mitochondrial membrane (r_2816)
   1-acylglycerophosphocholine (18:0) [mitochondrial membrane] + palmitoleoyl-CoA [mitochondrial membrane] => phosphatidylcholine (1-18:0, 2-16:1) [mitochondrial membrane] + coenzyme A [mitochondrial membrane]

1384. lysoPC acyltransferase (1-18:0, 2-18:1), mitochondrial membrane (r_2817)
   1-acylglycerophosphocholine (18:0) [mitochondrial membrane] + oleoyl-CoA [mitochondrial membrane] => phosphatidylcholine (1-18:0, 2-18:1) [mitochondrial membrane] + coenzyme A [mitochondrial membrane]

1385. MLCL (1-16:1, 2-18:1, 4-18:1):PC (1-16:0, 2-18:1) acyltransferase, mitochondrial membrane (r_2808)
   monolysocardiolipin (1-16:1, 2-18:1, 4-18:1) [mitochondrial membrane] + phosphatidylcholine (1-16:0, 2-18:1) [mitochondrial membrane] <=> 1-acylglycerophosphocholine (16:0) [mitochondrial membrane] + cardiolipin (1-16:1, 2-18:1, 3-18:1, 4-18:1) [mitochondrial membrane]
   Genes: TAZ1 [YPR140W]

1386. MLCL (1-16:0, 2-18:1, 4-18:1):PC (1-16:0, 2-18:1) acyltransferase, mitochondrial membrane (r_2792)
   monolysocardiolipin (1-16:0, 2-18:1, 4-18:1) [mitochondrial membrane] + phosphatidylcholine (1-16:0, 2-18:1) [mitochondrial membrane] <=> 1-acylglycerophosphocholine (16:0) [mitochondrial membrane] + cardiolipin (1-16:0, 2-18:1, 3-18:1, 4-18:1) [mitochondrial membrane]
   Genes: TAZ1 [YPR140W]

1387. lysoPC acyltransferase (1-16:0, 2-16:1), mitochondrial membrane (r_2812)
   1-acylglycerophosphocholine (16:0) [mitochondrial membrane] + palmitoleoyl-CoA [mitochondrial membrane] => phosphatidylcholine (1-16:0, 2-16:1) [mitochondrial membrane] + coenzyme A [mitochondrial membrane]

1388. phosphatidylcholine (1-16:0, 2-16:1) transport, ER membrane-mitochondrial membrane (r_3781)
   phosphatidylcholine (1-16:0, 2-16:1) [endoplasmic reticulum membrane] <=> phosphatidylcholine (1-16:0, 2-16:1) [mitochondrial membrane]

1389. lysoPC acyltransferase (1-16:0, 2-18:1), mitochondrial membrane (r_2813)
   1-acylglycerophosphocholine (16:0) [mitochondrial membrane] + oleoyl-CoA [mitochondrial membrane] => phosphatidylcholine (1-16:0, 2-18:1) [mitochondrial membrane] + coenzyme A [mitochondrial membrane]

1390. MLCL (1-16:0, 2-18:1, 4-18:1):PC (1-16:1, 2-18:1) acyltransferase, mitochondrial membrane (r_2793)
   monolysocardiolipin (1-16:0, 2-18:1, 4-18:1) [mitochondrial membrane] + phosphatidylcholine (1-16:1, 2-18:1) [mitochondrial membrane] <=> 1-acylglycerophosphocholine (16:1) [mitochondrial membrane] + cardiolipin (1-16:0, 2-18:1, 3-18:1, 4-18:1) [mitochondrial membrane]
   Genes: TAZ1 [YPR140W]

1391. MLCL (1-16:1, 2-18:1, 4-18:1):PC (1-16:1, 2-18:1) acyltransferase, mitochondrial membrane (r_2809)
   monolysocardiolipin (1-16:1, 2-18:1, 4-18:1) [mitochondrial membrane] + phosphatidylcholine (1-16:1, 2-18:1) [mitochondrial membrane] <=> 1-acylglycerophosphocholine (16:1) [mitochondrial membrane] + cardiolipin (1-16:1, 2-18:1, 3-18:1, 4-18:1) [mitochondrial membrane]
   Genes: TAZ1 [YPR140W]

1392. lysoPC acyltransferase (1-16:1, 2-16:1), mitochondrial membrane (r_2814)
   1-acylglycerophosphocholine (16:1) [mitochondrial membrane] + palmitoleoyl-CoA [mitochondrial membrane] => phosphatidylcholine (1-16:1, 2-16:1) [mitochondrial membrane] + coenzyme A [mitochondrial membrane]

1393. phosphatidylcholine (1-16:1, 2-16:1) transport, ER membrane-mitochondrial membrane (r_3782)
   phosphatidylcholine (1-16:1, 2-16:1) [endoplasmic reticulum membrane] <=> phosphatidylcholine (1-16:1, 2-16:1) [mitochondrial membrane]

1394. lysoPC acyltransferase (1-16:1, 2-18:1), mitochondrial membrane (r_2815)
   1-acylglycerophosphocholine (16:1) [mitochondrial membrane] + oleoyl-CoA [mitochondrial membrane] => phosphatidylcholine (1-16:1, 2-18:1) [mitochondrial membrane] + coenzyme A [mitochondrial membrane]

1395. MLCL (1-16:1, 2-18:1, 4-18:1):PC (1-18:1, 2-18:1) acyltransferase, mitochondrial membrane (r_2811)
   monolysocardiolipin (1-16:1, 2-18:1, 4-18:1) [mitochondrial membrane] + phosphatidylcholine (1-18:1, 2-18:1) [mitochondrial membrane] <=> 1-acylglycerophosphocholine (18:1) [mitochondrial membrane] + cardiolipin (1-16:1, 2-18:1, 3-18:1, 4-18:1) [mitochondrial membrane]
   Genes: TAZ1 [YPR140W]

1396. MLCL (1-16:0, 2-18:1, 4-18:1):PC (1-18:1, 2-18:1) acyltransferase, mitochondrial membrane (r_2795)
   monolysocardiolipin (1-16:0, 2-18:1, 4-18:1) [mitochondrial membrane] + phosphatidylcholine (1-18:1, 2-18:1) [mitochondrial membrane] <=> 1-acylglycerophosphocholine (18:1) [mitochondrial membrane] + cardiolipin (1-16:0, 2-18:1, 3-18:1, 4-18:1) [mitochondrial membrane]
   Genes: TAZ1 [YPR140W]

1397. lysoPC acyltransferase (1-18:1, 2-16:1), mitochondrial membrane (r_2818)
   1-acylglycerophosphocholine (18:1) [mitochondrial membrane] + palmitoleoyl-CoA [mitochondrial membrane] => phosphatidylcholine (1-18:1, 2-16:1) [mitochondrial membrane] + coenzyme A [mitochondrial membrane]

1398. lysoPC acyltransferase (1-18:1, 2-18:1), mitochondrial membrane (r_2819)
   1-acylglycerophosphocholine (18:1) [mitochondrial membrane] + oleoyl-CoA [mitochondrial membrane] => phosphatidylcholine (1-18:1, 2-18:1) [mitochondrial membrane] + coenzyme A [mitochondrial membrane]

1399. phosphatidylcholine (1-18:1, 2-18:1) transport, ER membrane-cell envelope (r_3884)
   phosphatidylcholine (1-18:1, 2-18:1) [endoplasmic reticulum membrane] <=> phosphatidylcholine (1-18:1, 2-18:1) [cell envelope]

1400. PC phospholipase B (1-18:1, 2-18:1), cell envelope (r_3041)
   H2O [cell envelope] + phosphatidylcholine (1-18:1, 2-18:1) [cell envelope] => H+ [cell envelope] + 1-acylglycerophosphocholine (18:1) [cell envelope] + oleate [cell envelope]
   Genes: PLB1 [YMR008C]

1401. LPC phospholipase B (18:1), cell envelope (r_3045)
   H2O [cell envelope] + 1-acylglycerophosphocholine (18:1) [cell envelope] => H+ [cell envelope] + sn-glycero-3-phosphocholine [cell envelope] + oleate [cell envelope]
   Genes: PLB1 [YMR008C]

1402. sn-glycero-3-phosphocholine transport, cell envelope-cytoplasm (r_3606)
   sn-glycero-3-phosphocholine [cell envelope] <=> sn-glycero-3-phosphocholine [cytoplasm]

1403. glycero-3-phosphocholine transport (r_1170)
   sn-glycero-3-phosphocholine [extracellular] <=> sn-glycero-3-phosphocholine [cytoplasm]
   Genes: GIT1 [YCR098C]

1404. oleate transport, cell envelope-cytoplasm (r_3611)
   oleate [cell envelope] <=> oleate [cytoplasm]

1405. octadecenoate (n-C18:1) transport (r_2192)
   oleate [extracellular] <=> oleate [cytoplasm]

1406. octadecenoate (n-C18:1) transport, cytoplasm-peroxisome (r_2231)
   oleate [cytoplasm] <=> oleate [peroxisome]

1407. isa fatty acid for oleate (r_3978)
   oleate [cytoplasm] => fatty acid [cytoplasm]

1408. PC phospholipase D (1-18:1, 2-18:1), cell envelope (r_3111)
   H2O [cell envelope] + phosphatidylcholine (1-18:1, 2-18:1) [cell envelope] => choline [cell envelope] + H+ [cell envelope] + phosphatidate (1-18:1, 2-18:1) [cell envelope]
   Genes: SPO14 [YKR031C]

1409. choline transport (r_1684)
   choline [cell envelope] <=> choline [cytoplasm]

1410. phosphatidate (1-18:1, 2-18:1) transport, cell envelope-ER membrane (r_3910)
   phosphatidate (1-18:1, 2-18:1) [cell envelope] <=> phosphatidate (1-18:1, 2-18:1) [endoplasmic reticulum membrane]

1411. phosphatidate (1-18:1, 2-18:1) transport, ER membrane-Golgi membrane (r_3804)
   phosphatidate (1-18:1, 2-18:1) [endoplasmic reticulum membrane] <=> phosphatidate (1-18:1, 2-18:1) [Golgi membrane]

1412. PA phosphatase (1-18:1, 2-18:1), Golgi membrane (r_2367)
   H2O [Golgi membrane] + phosphatidate (1-18:1, 2-18:1) [Golgi membrane] => phosphate [Golgi membrane] + diglyceride (1-18:1, 2-18:1) [Golgi membrane]
   Genes: LPP1 [YDR503C]

1413. PA kinase (1-18:1, 2-18:1), Golgi membrane (r_3339)
   phosphatidate (1-18:1, 2-18:1) [Golgi membrane] + ATP [Golgi membrane] <=> ADP [Golgi membrane] + 1,2-diacylglycerol 3-diphosphate (1-18:1, 2-18:1) [Golgi membrane]

1414. DGPP phosphatase (1-18:1, 2-18:1), Golgi membrane (r_3239)
   H2O [Golgi membrane] + 1,2-diacylglycerol 3-diphosphate (1-18:1, 2-18:1) [Golgi membrane] => phosphate [Golgi membrane] + phosphatidate (1-18:1, 2-18:1) [Golgi membrane] + H+ [Golgi membrane]
   Genes: LPP1 [YDR503C]

1415. PS decarboxylase (1-18:0, 2-16:1), Golgi membrane (r_2474)
   H+ [Golgi membrane] + phosphatidyl-L-serine (1-18:0, 2-16:1) [Golgi membrane] => carbon dioxide [Golgi membrane] + phosphatidylethanolamine (1-18:0, 2-16:1) [Golgi membrane]
   Genes: PSD2 [YGR170W]

1416. phosphatidylethanolamine (1-18:0, 2-16:1) transport, Golgi membrane-ER membrane (r_3823)
   phosphatidylethanolamine (1-18:0, 2-16:1) [Golgi membrane] <=> phosphatidylethanolamine (1-18:0, 2-16:1) [endoplasmic reticulum membrane]

1417. phosphatidylethanolamine (1-18:0, 2-16:1) transport, ER membrane-lipid particle (r_3741)
   phosphatidylethanolamine (1-18:0, 2-16:1) [endoplasmic reticulum membrane] <=> phosphatidylethanolamine (1-18:0, 2-16:1) [lipid particle]

1418. PE phospholipase A2 (1-18:0, 2-16:1), lipid particle (r_3326)
   H2O [lipid particle] + phosphatidylethanolamine (1-18:0, 2-16:1) [lipid particle] => H+ [lipid particle] + palmitoleate [lipid particle] + 1-acylglycerophosphoethanolamine (18:0) [lipid particle]
   Genes: TGL4 [YKR089C]

1419. lysoPE (1-18:0) oleoyl-CoA acyltransferase, lipid particle (r_3314)
   oleoyl-CoA [lipid particle] + 1-acylglycerophosphoethanolamine (18:0) [lipid particle] => coenzyme A [lipid particle] + phosphatidylethanolamine (1-18:0, 2-18:1) [lipid particle]
   Genes: TGL3 [YMR313C]

1420. PE phospholipase A2 (1-18:0, 2-18:1), lipid particle (r_3330)
   H2O [lipid particle] + phosphatidylethanolamine (1-18:0, 2-18:1) [lipid particle] => H+ [lipid particle] + oleate [lipid particle] + 1-acylglycerophosphoethanolamine (18:0) [lipid particle]
   Genes: TGL4 [YKR089C]

1421. 1-acylglycerophosphoethanolamine (18:0) transport, ER membrane-lipid particle (r_3753)
   1-acylglycerophosphoethanolamine (18:0) [endoplasmic reticulum membrane] <=> 1-acylglycerophosphoethanolamine (18:0) [lipid particle]

1422. phosphatidylethanolamine (1-18:0, 2-18:1) transport, ER membrane-lipid particle (r_3745)
   phosphatidylethanolamine (1-18:0, 2-18:1) [endoplasmic reticulum membrane] <=> phosphatidylethanolamine (1-18:0, 2-18:1) [lipid particle]

1423. phosphatidylethanolamine (1-18:0, 2-16:1) transport, vacuolar membrane-ER membrane (r_3855)
   phosphatidylethanolamine (1-18:0, 2-16:1) [vacuolar membrane] <=> phosphatidylethanolamine (1-18:0, 2-16:1) [endoplasmic reticulum membrane]

1424. phosphatidylethanolamine (1-18:0, 2-16:1) transport, ER membrane-cell envelope (r_3887)
   phosphatidylethanolamine (1-18:0, 2-16:1) [endoplasmic reticulum membrane] <=> phosphatidylethanolamine (1-18:0, 2-16:1) [cell envelope]

1425. PE phospholipase B (1-18:0, 2-16:1), cell envelope (r_3048)
   H2O [cell envelope] + phosphatidylethanolamine (1-18:0, 2-16:1) [cell envelope] => H+ [cell envelope] + palmitoleate [cell envelope] + 1-acylglycerophosphoethanolamine (18:0) [cell envelope]
   Genes: PLB1 [YMR008C] or PLB2 [YMR006C]

1426. LPE phospholipase B (18:0), cell envelope (r_3056)
   H2O [cell envelope] + 1-acylglycerophosphoethanolamine (18:0) [cell envelope] => H+ [cell envelope] + stearate [cell envelope] + sn-glycero-3-phosphoethanolamine [cell envelope]
   Genes: PLB1 [YMR008C] or PLB2 [YMR006C]

1427. isa phosphatidylethanolamine for PE (1-18:0, 2-16:1) (r_3999)
   phosphatidylethanolamine (1-18:0, 2-16:1) [endoplasmic reticulum membrane] => phosphatidylethanolamine [endoplasmic reticulum membrane]

1428. PS decarboxylase (1-18:1, 2-16:1), Golgi membrane (r_2475)
   H+ [Golgi membrane] + phosphatidyl-L-serine (1-18:1, 2-16:1) [Golgi membrane] => carbon dioxide [Golgi membrane] + phosphatidylethanolamine (1-18:1, 2-16:1) [Golgi membrane]
   Genes: PSD2 [YGR170W]

1429. phosphatidylethanolamine (1-18:1, 2-16:1) transport, Golgi membrane-ER membrane (r_3824)
   phosphatidylethanolamine (1-18:1, 2-16:1) [Golgi membrane] <=> phosphatidylethanolamine (1-18:1, 2-16:1) [endoplasmic reticulum membrane]

1430. phosphatidylethanolamine (1-18:1, 2-16:1) transport, ER membrane-lipid particle (r_3742)
   phosphatidylethanolamine (1-18:1, 2-16:1) [endoplasmic reticulum membrane] <=> phosphatidylethanolamine (1-18:1, 2-16:1) [lipid particle]

1431. PE phospholipase A2 (1-18:1, 2-16:1), lipid particle (r_3327)
   H2O [lipid particle] + phosphatidylethanolamine (1-18:1, 2-16:1) [lipid particle] => H+ [lipid particle] + palmitoleate [lipid particle] + 1-acylglycerophosphoethanolamine (18:1) [lipid particle]
   Genes: TGL4 [YKR089C]

1432. lysoPE (1-18:1) oleoyl-CoA acyltransferase, lipid particle (r_3315)
   oleoyl-CoA [lipid particle] + 1-acylglycerophosphoethanolamine (18:1) [lipid particle] => coenzyme A [lipid particle] + phosphatidylethanolamine (1-18:1, 2-18:1) [lipid particle]
   Genes: TGL3 [YMR313C]

1433. PE phospholipase A2 (1-18:1, 2-18:1), lipid particle (r_3331)
   H2O [lipid particle] + phosphatidylethanolamine (1-18:1, 2-18:1) [lipid particle] => H+ [lipid particle] + oleate [lipid particle] + 1-acylglycerophosphoethanolamine (18:1) [lipid particle]
   Genes: TGL4 [YKR089C]

1434. 1-acylglycerophosphoethanolamine (18:1) transport, ER membrane-lipid particle (r_3754)
   1-acylglycerophosphoethanolamine (18:1) [endoplasmic reticulum membrane] <=> 1-acylglycerophosphoethanolamine (18:1) [lipid particle]

1435. phosphatidylethanolamine (1-18:1, 2-18:1) transport, ER membrane-lipid particle (r_3746)
   phosphatidylethanolamine (1-18:1, 2-18:1) [endoplasmic reticulum membrane] <=> phosphatidylethanolamine (1-18:1, 2-18:1) [lipid particle]

1436. phosphatidylethanolamine (1-18:1, 2-16:1) transport, vacuolar membrane-ER membrane (r_3856)
   phosphatidylethanolamine (1-18:1, 2-16:1) [vacuolar membrane] <=> phosphatidylethanolamine (1-18:1, 2-16:1) [endoplasmic reticulum membrane]

1437. phosphatidylethanolamine (1-18:1, 2-16:1) transport, ER membrane-cell envelope (r_3888)
   phosphatidylethanolamine (1-18:1, 2-16:1) [endoplasmic reticulum membrane] <=> phosphatidylethanolamine (1-18:1, 2-16:1) [cell envelope]

1438. PE phospholipase B (1-18:1, 2-16:1), cell envelope (r_3049)
   H2O [cell envelope] + phosphatidylethanolamine (1-18:1, 2-16:1) [cell envelope] => H+ [cell envelope] + palmitoleate [cell envelope] + 1-acylglycerophosphoethanolamine (18:1) [cell envelope]
   Genes: PLB1 [YMR008C] or PLB2 [YMR006C]

1439. LPE phospholipase B (18:1), cell envelope (r_3057)
   H2O [cell envelope] + 1-acylglycerophosphoethanolamine (18:1) [cell envelope] => H+ [cell envelope] + oleate [cell envelope] + sn-glycero-3-phosphoethanolamine [cell envelope]
   Genes: PLB1 [YMR008C] or PLB2 [YMR006C]

1440. isa phosphatidylethanolamine for PE (1-18:1, 2-16:1) (r_4000)
   phosphatidylethanolamine (1-18:1, 2-16:1) [endoplasmic reticulum membrane] => phosphatidylethanolamine [endoplasmic reticulum membrane]

1441. PS decarboxylase (1-16:0, 2-18:1), Golgi membrane (r_2476)
   H+ [Golgi membrane] + phosphatidyl-L-serine (1-16:0, 2-18:1) [Golgi membrane] => carbon dioxide [Golgi membrane] + phosphatidylethanolamine (1-16:0, 2-18:1) [Golgi membrane]
   Genes: PSD2 [YGR170W]

1442. phosphatidylethanolamine (1-16:0, 2-18:1) transport, Golgi membrane-ER membrane (r_3825)
   phosphatidylethanolamine (1-16:0, 2-18:1) [Golgi membrane] <=> phosphatidylethanolamine (1-16:0, 2-18:1) [endoplasmic reticulum membrane]

1443. phosphatidylethanolamine (1-16:0, 2-18:1) transport, vacuolar membrane-ER membrane (r_3857)
   phosphatidylethanolamine (1-16:0, 2-18:1) [vacuolar membrane] <=> phosphatidylethanolamine (1-16:0, 2-18:1) [endoplasmic reticulum membrane]

1444. phosphatidylethanolamine (1-16:0, 2-18:1) transport, ER membrane-cell envelope (r_3889)
   phosphatidylethanolamine (1-16:0, 2-18:1) [endoplasmic reticulum membrane] <=> phosphatidylethanolamine (1-16:0, 2-18:1) [cell envelope]

1445. PE phospholipase B (1-16:0, 2-18:1), cell envelope (r_3050)
   H2O [cell envelope] + phosphatidylethanolamine (1-16:0, 2-18:1) [cell envelope] => H+ [cell envelope] + oleate [cell envelope] + 1-acylglycerophosphoethanolamine (16:0) [cell envelope]
   Genes: PLB1 [YMR008C] or PLB2 [YMR006C]

1446. LPE phospholipase B (16:0), cell envelope (r_3054)
   H2O [cell envelope] + 1-acylglycerophosphoethanolamine (16:0) [cell envelope] => H+ [cell envelope] + palmitate [cell envelope] + sn-glycero-3-phosphoethanolamine [cell envelope]
   Genes: PLB1 [YMR008C] or PLB2 [YMR006C]

1447. isa phosphatidylethanolamine for PE (1-16:0, 2-18:1) (r_4001)
   phosphatidylethanolamine (1-16:0, 2-18:1) [endoplasmic reticulum membrane] => phosphatidylethanolamine [endoplasmic reticulum membrane]

1448. PS decarboxylase (1-16:1, 2-18:1), Golgi membrane (r_2477)
   H+ [Golgi membrane] + phosphatidyl-L-serine (1-16:1, 2-18:1) [Golgi membrane] => carbon dioxide [Golgi membrane] + phosphatidylethanolamine (1-16:1, 2-18:1) [Golgi membrane]
   Genes: PSD2 [YGR170W]

1449. phosphatidylethanolamine (1-16:1, 2-18:1) transport, Golgi membrane-ER membrane (r_3826)
   phosphatidylethanolamine (1-16:1, 2-18:1) [Golgi membrane] <=> phosphatidylethanolamine (1-16:1, 2-18:1) [endoplasmic reticulum membrane]

1450. phosphatidylethanolamine (1-16:1, 2-18:1) transport, vacuolar membrane-ER membrane (r_3858)
   phosphatidylethanolamine (1-16:1, 2-18:1) [vacuolar membrane] <=> phosphatidylethanolamine (1-16:1, 2-18:1) [endoplasmic reticulum membrane]

1451. phosphatidylethanolamine (1-16:1, 2-18:1) transport, ER membrane-cell envelope (r_3890)
   phosphatidylethanolamine (1-16:1, 2-18:1) [endoplasmic reticulum membrane] <=> phosphatidylethanolamine (1-16:1, 2-18:1) [cell envelope]

1452. PE phospholipase B (1-16:1, 2-18:1), cell envelope (r_3051)
   H2O [cell envelope] + phosphatidylethanolamine (1-16:1, 2-18:1) [cell envelope] => H+ [cell envelope] + oleate [cell envelope] + 1-acylglycerophosphoethanolamine (16:1) [cell envelope]
   Genes: PLB1 [YMR008C] or PLB2 [YMR006C]

1453. isa phosphatidylethanolamine for PE (1-16:1, 2-18:1) (r_4002)
   phosphatidylethanolamine (1-16:1, 2-18:1) [endoplasmic reticulum membrane] => phosphatidylethanolamine [endoplasmic reticulum membrane]

1454. PS decarboxylase (1-18:0, 2-18:1), Golgi membrane (r_2478)
   H+ [Golgi membrane] + phosphatidyl-L-serine (1-18:0, 2-18:1) [Golgi membrane] => carbon dioxide [Golgi membrane] + phosphatidylethanolamine (1-18:0, 2-18:1) [Golgi membrane]
   Genes: PSD2 [YGR170W]

1455. phosphatidylethanolamine (1-18:0, 2-18:1) transport, Golgi membrane-ER membrane (r_3827)
   phosphatidylethanolamine (1-18:0, 2-18:1) [Golgi membrane] <=> phosphatidylethanolamine (1-18:0, 2-18:1) [endoplasmic reticulum membrane]

1456. phosphatidylethanolamine (1-18:0, 2-18:1) transport, vacuolar membrane-ER membrane (r_3859)
   phosphatidylethanolamine (1-18:0, 2-18:1) [vacuolar membrane] <=> phosphatidylethanolamine (1-18:0, 2-18:1) [endoplasmic reticulum membrane]

1457. phosphatidylethanolamine (1-18:0, 2-18:1) transport, ER membrane-cell envelope (r_3891)
   phosphatidylethanolamine (1-18:0, 2-18:1) [endoplasmic reticulum membrane] <=> phosphatidylethanolamine (1-18:0, 2-18:1) [cell envelope]

1458. PE phospholipase B (1-18:0, 2-18:1), cell envelope (r_3052)
   H2O [cell envelope] + phosphatidylethanolamine (1-18:0, 2-18:1) [cell envelope] => H+ [cell envelope] + oleate [cell envelope] + 1-acylglycerophosphoethanolamine (18:0) [cell envelope]
   Genes: PLB1 [YMR008C] or PLB2 [YMR006C]

1459. isa phosphatidylethanolamine for PE (1-18:0, 2-18:1) (r_4003)
   phosphatidylethanolamine (1-18:0, 2-18:1) [endoplasmic reticulum membrane] => phosphatidylethanolamine [endoplasmic reticulum membrane]

1460. PS decarboxylase (1-18:1, 2-18:1), Golgi membrane (r_2479)
   H+ [Golgi membrane] + phosphatidyl-L-serine (1-18:1, 2-18:1) [Golgi membrane] => carbon dioxide [Golgi membrane] + phosphatidylethanolamine (1-18:1, 2-18:1) [Golgi membrane]
   Genes: PSD2 [YGR170W]

1461. phosphatidylethanolamine (1-18:1, 2-18:1) transport, Golgi membrane-ER membrane (r_3828)
   phosphatidylethanolamine (1-18:1, 2-18:1) [Golgi membrane] <=> phosphatidylethanolamine (1-18:1, 2-18:1) [endoplasmic reticulum membrane]

1462. phosphatidylethanolamine (1-18:1, 2-18:1) transport, vacuolar membrane-ER membrane (r_3860)
   phosphatidylethanolamine (1-18:1, 2-18:1) [vacuolar membrane] <=> phosphatidylethanolamine (1-18:1, 2-18:1) [endoplasmic reticulum membrane]

1463. phosphatidylethanolamine (1-18:1, 2-18:1) transport, ER membrane-cell envelope (r_3892)
   phosphatidylethanolamine (1-18:1, 2-18:1) [endoplasmic reticulum membrane] <=> phosphatidylethanolamine (1-18:1, 2-18:1) [cell envelope]

1464. PE phospholipase B (1-18:1, 2-18:1), cell envelope (r_3053)
   H2O [cell envelope] + phosphatidylethanolamine (1-18:1, 2-18:1) [cell envelope] => H+ [cell envelope] + oleate [cell envelope] + 1-acylglycerophosphoethanolamine (18:1) [cell envelope]
   Genes: PLB1 [YMR008C] or PLB2 [YMR006C]

1465. isa phosphatidylethanolamine for PE (1-18:1, 2-18:1) (r_4004)
   phosphatidylethanolamine (1-18:1, 2-18:1) [endoplasmic reticulum membrane] => phosphatidylethanolamine [endoplasmic reticulum membrane]

1466. H+ transport, cytoplasm-Golgi membrane (r_3664)
   H+ [cytoplasm] <=> H+ [Golgi membrane]

1467. phosphatidate (1-18:1, 2-18:1) transport, ER membrane-vacuolar membrane (r_3836)
   phosphatidate (1-18:1, 2-18:1) [endoplasmic reticulum membrane] <=> phosphatidate (1-18:1, 2-18:1) [vacuolar membrane]

1468. PA phosphatase (1-18:1, 2-18:1), vacuolar membrane (r_2359)
   H2O [vacuolar membrane] + phosphatidate (1-18:1, 2-18:1) [vacuolar membrane] => phosphate [vacuolar membrane] + diglyceride (1-18:1, 2-18:1) [vacuolar membrane]
   Genes: DPP1 [YDR284C]

1469. phosphate transport, cytoplasm-vacuolar membrane (r_3649)
   phosphate [cytoplasm] <=> phosphate [vacuolar membrane]

1470. PA kinase (1-18:1, 2-18:1), vacuolar membrane (r_3347)
   phosphatidate (1-18:1, 2-18:1) [vacuolar membrane] + ATP [vacuolar membrane] <=> ADP [vacuolar membrane] + 1,2-diacylglycerol 3-diphosphate (1-18:1, 2-18:1) [vacuolar membrane]

1471. DGPP phosphatase (1-18:1, 2-18:1), vacuolar membrane (r_3231)
   H2O [vacuolar membrane] + 1,2-diacylglycerol 3-diphosphate (1-18:1, 2-18:1) [vacuolar membrane] => phosphate [vacuolar membrane] + phosphatidate (1-18:1, 2-18:1) [vacuolar membrane] + H+ [vacuolar membrane]
   Genes: DPP1 [YDR284C]

1472. PS decarboxylase (1-16:0, 2-16:1), vacuolar membrane (r_2480)
   phosphatidyl-L-serine (1-16:0, 2-16:1) [vacuolar membrane] + H+ [vacuolar membrane] => carbon dioxide [vacuolar membrane] + phosphatidylethanolamine (1-16:0, 2-16:1) [vacuolar membrane]
   Genes: PSD2 [YGR170W]

1473. PS decarboxylase (1-16:1, 2-16:1), vacuolar membrane (r_2481)
   H+ [vacuolar membrane] + phosphatidyl-L-serine (1-16:1, 2-16:1) [vacuolar membrane] => carbon dioxide [vacuolar membrane] + phosphatidylethanolamine (1-16:1, 2-16:1) [vacuolar membrane]
   Genes: PSD2 [YGR170W]

1474. PS decarboxylase (1-18:0, 2-16:1), vacuolar membrane (r_2482)
   H+ [vacuolar membrane] + phosphatidyl-L-serine (1-18:0, 2-16:1) [vacuolar membrane] => carbon dioxide [vacuolar membrane] + phosphatidylethanolamine (1-18:0, 2-16:1) [vacuolar membrane]
   Genes: PSD2 [YGR170W]

1475. PS decarboxylase (1-18:1, 2-16:1), vacuolar membrane (r_2483)
   H+ [vacuolar membrane] + phosphatidyl-L-serine (1-18:1, 2-16:1) [vacuolar membrane] => carbon dioxide [vacuolar membrane] + phosphatidylethanolamine (1-18:1, 2-16:1) [vacuolar membrane]
   Genes: PSD2 [YGR170W]

1476. PS decarboxylase (1-16:0, 2-18:1), vacuolar membrane (r_2484)
   H+ [vacuolar membrane] + phosphatidyl-L-serine (1-16:0, 2-18:1) [vacuolar membrane] => carbon dioxide [vacuolar membrane] + phosphatidylethanolamine (1-16:0, 2-18:1) [vacuolar membrane]
   Genes: PSD2 [YGR170W]

1477. PS decarboxylase (1-16:1, 2-18:1), vacuolar membrane (r_2485)
   H+ [vacuolar membrane] + phosphatidyl-L-serine (1-16:1, 2-18:1) [vacuolar membrane] => carbon dioxide [vacuolar membrane] + phosphatidylethanolamine (1-16:1, 2-18:1) [vacuolar membrane]
   Genes: PSD2 [YGR170W]

1478. PS decarboxylase (1-18:0, 2-18:1), vacuolar membrane (r_2486)
   H+ [vacuolar membrane] + phosphatidyl-L-serine (1-18:0, 2-18:1) [vacuolar membrane] => carbon dioxide [vacuolar membrane] + phosphatidylethanolamine (1-18:0, 2-18:1) [vacuolar membrane]
   Genes: PSD2 [YGR170W]

1479. PS decarboxylase (1-18:1, 2-18:1), vacuolar membrane (r_2487)
   H+ [vacuolar membrane] + phosphatidyl-L-serine (1-18:1, 2-18:1) [vacuolar membrane] => carbon dioxide [vacuolar membrane] + phosphatidylethanolamine (1-18:1, 2-18:1) [vacuolar membrane]
   Genes: PSD2 [YGR170W]

1480. H+ transport, cytoplasm-vacuolar membrane (r_3650)
   H+ [cytoplasm] <=> H+ [vacuolar membrane]

1481. isa phosphatidylcholine for PC (1-18:1, 2-18:1) (r_3995)
   phosphatidylcholine (1-18:1, 2-18:1) [endoplasmic reticulum membrane] => phosphatidylcholine [endoplasmic reticulum membrane]

1482. phosphatidylcholine transport, ER membrane-cytoplasm (r_3996)
   phosphatidylcholine [endoplasmic reticulum membrane] <=> phosphatidylcholine [cytoplasm]

1483. phosphatidylcholine (1-18:0, 2-18:1) transport, ER membrane-cell envelope (r_3883)
   phosphatidylcholine (1-18:0, 2-18:1) [endoplasmic reticulum membrane] <=> phosphatidylcholine (1-18:0, 2-18:1) [cell envelope]

1484. PC phospholipase B (1-18:0, 2-18:1), cell envelope (r_3040)
   H2O [cell envelope] + phosphatidylcholine (1-18:0, 2-18:1) [cell envelope] => H+ [cell envelope] + 1-acylglycerophosphocholine (18:0) [cell envelope] + oleate [cell envelope]
   Genes: PLB1 [YMR008C]

1485. LPC phospholipase B (18:0), cell envelope (r_3044)
   H2O [cell envelope] + 1-acylglycerophosphocholine (18:0) [cell envelope] => H+ [cell envelope] + sn-glycero-3-phosphocholine [cell envelope] + stearate [cell envelope]
   Genes: PLB1 [YMR008C]

1486. PC phospholipase D (1-18:0, 2-18:1), cell envelope (r_3110)
   H2O [cell envelope] + phosphatidylcholine (1-18:0, 2-18:1) [cell envelope] => choline [cell envelope] + H+ [cell envelope] + phosphatidate (1-18:0, 2-18:1) [cell envelope]
   Genes: SPO14 [YKR031C]

1487. phosphatidate (1-18:0, 2-18:1) transport, cell envelope-ER membrane (r_3909)
   phosphatidate (1-18:0, 2-18:1) [cell envelope] <=> phosphatidate (1-18:0, 2-18:1) [endoplasmic reticulum membrane]

1488. phosphatidate (1-18:0, 2-18:1) transport, ER membrane-Golgi membrane (r_3803)
   phosphatidate (1-18:0, 2-18:1) [endoplasmic reticulum membrane] <=> phosphatidate (1-18:0, 2-18:1) [Golgi membrane]

1489. PA phosphatase (1-18:0, 2-18:1), Golgi membrane (r_2365)
   H2O [Golgi membrane] + phosphatidate (1-18:0, 2-18:1) [Golgi membrane] => phosphate [Golgi membrane] + diglyceride (1-18:0, 2-18:1) [Golgi membrane]
   Genes: LPP1 [YDR503C]

1490. PA kinase (1-18:0, 2-18:1), Golgi membrane (r_3338)
   phosphatidate (1-18:0, 2-18:1) [Golgi membrane] + ATP [Golgi membrane] <=> ADP [Golgi membrane] + 1,2-diacylglycerol 3-diphosphate (1-18:0, 2-18:1) [Golgi membrane]

1491. DGPP phosphatase (1-18:0, 2-18:1), Golgi membrane (r_3238)
   H2O [Golgi membrane] + 1,2-diacylglycerol 3-diphosphate (1-18:0, 2-18:1) [Golgi membrane] => phosphate [Golgi membrane] + phosphatidate (1-18:0, 2-18:1) [Golgi membrane] + H+ [Golgi membrane]
   Genes: LPP1 [YDR503C]

1492. phosphatidate (1-18:0, 2-18:1) transport, ER membrane-vacuolar membrane (r_3835)
   phosphatidate (1-18:0, 2-18:1) [endoplasmic reticulum membrane] <=> phosphatidate (1-18:0, 2-18:1) [vacuolar membrane]

1493. PA phosphatase (1-18:0, 2-18:1), vacuolar membrane (r_2357)
   H2O [vacuolar membrane] + phosphatidate (1-18:0, 2-18:1) [vacuolar membrane] => phosphate [vacuolar membrane] + diglyceride (1-18:0, 2-18:1) [vacuolar membrane]
   Genes: DPP1 [YDR284C]

1494. PA kinase (1-18:0, 2-18:1), vacuolar membrane (r_3346)
   phosphatidate (1-18:0, 2-18:1) [vacuolar membrane] + ATP [vacuolar membrane] <=> ADP [vacuolar membrane] + 1,2-diacylglycerol 3-diphosphate (1-18:0, 2-18:1) [vacuolar membrane]

1495. DGPP phosphatase (1-18:0, 2-18:1), vacuolar membrane (r_3230)
   H2O [vacuolar membrane] + 1,2-diacylglycerol 3-diphosphate (1-18:0, 2-18:1) [vacuolar membrane] => phosphate [vacuolar membrane] + phosphatidate (1-18:0, 2-18:1) [vacuolar membrane] + H+ [vacuolar membrane]
   Genes: DPP1 [YDR284C]

1496. isa phosphatidylcholine for PC (1-18:0, 2-18:1) (r_3994)
   phosphatidylcholine (1-18:0, 2-18:1) [endoplasmic reticulum membrane] => phosphatidylcholine [endoplasmic reticulum membrane]

1497. phosphatidylcholine (1-16:1, 2-18:1) transport, ER membrane-cell envelope (r_3882)
   phosphatidylcholine (1-16:1, 2-18:1) [endoplasmic reticulum membrane] <=> phosphatidylcholine (1-16:1, 2-18:1) [cell envelope]

1498. PC phospholipase B (1-16:1, 2-18:1), cell envelope (r_3039)
   H2O [cell envelope] + phosphatidylcholine (1-16:1, 2-18:1) [cell envelope] => H+ [cell envelope] + 1-acylglycerophosphocholine (16:1) [cell envelope] + oleate [cell envelope]
   Genes: PLB1 [YMR008C]

1499. LPC phospholipase B (16:1), cell envelope (r_3043)
   H2O [cell envelope] + 1-acylglycerophosphocholine (16:1) [cell envelope] => H+ [cell envelope] + sn-glycero-3-phosphocholine [cell envelope] + palmitoleate [cell envelope]
   Genes: PLB1 [YMR008C]

1500. PC phospholipase D (1-16:1, 2-18:1), cell envelope (r_3109)
   H2O [cell envelope] + phosphatidylcholine (1-16:1, 2-18:1) [cell envelope] => choline [cell envelope] + H+ [cell envelope] + phosphatidate (1-16:1, 2-18:1) [cell envelope]
   Genes: SPO14 [YKR031C]

1501. phosphatidate (1-16:1, 2-18:1) transport, cell envelope-ER membrane (r_3908)
   phosphatidate (1-16:1, 2-18:1) [cell envelope] <=> phosphatidate (1-16:1, 2-18:1) [endoplasmic reticulum membrane]

1502. phosphatidate (1-16:1, 2-18:1) transport, ER membrane-mitochondrial membrane (r_3764)
   phosphatidate (1-16:1, 2-18:1) [endoplasmic reticulum membrane] <=> phosphatidate (1-16:1, 2-18:1) [mitochondrial membrane]

1503. phosphatidate (1-16:1, 2-18:1) transport, ER membrane-Golgi membrane (r_3802)
   phosphatidate (1-16:1, 2-18:1) [endoplasmic reticulum membrane] <=> phosphatidate (1-16:1, 2-18:1) [Golgi membrane]

1504. PA phosphatase (1-16:1, 2-18:1), Golgi membrane (r_2363)
   H2O [Golgi membrane] + phosphatidate (1-16:1, 2-18:1) [Golgi membrane] => phosphate [Golgi membrane] + diglyceride (1-16:1, 2-18:1) [Golgi membrane]
   Genes: LPP1 [YDR503C]

1505. PA kinase (1-16:1, 2-18:1), Golgi membrane (r_3337)
   phosphatidate (1-16:1, 2-18:1) [Golgi membrane] + ATP [Golgi membrane] <=> ADP [Golgi membrane] + 1,2-diacylglycerol 3-diphosphate (1-16:1, 2-18:1) [Golgi membrane]

1506. DGPP phosphatase (1-16:1, 2-18:1), Golgi membrane (r_3237)
   H2O [Golgi membrane] + 1,2-diacylglycerol 3-diphosphate (1-16:1, 2-18:1) [Golgi membrane] => phosphate [Golgi membrane] + phosphatidate (1-16:1, 2-18:1) [Golgi membrane] + H+ [Golgi membrane]
   Genes: LPP1 [YDR503C]

1507. phosphatidate (1-16:1, 2-18:1) transport, ER membrane-vacuolar membrane (r_3834)
   phosphatidate (1-16:1, 2-18:1) [endoplasmic reticulum membrane] <=> phosphatidate (1-16:1, 2-18:1) [vacuolar membrane]

1508. PA phosphatase (1-16:1, 2-18:1), vacuolar membrane (r_2355)
   H2O [vacuolar membrane] + phosphatidate (1-16:1, 2-18:1) [vacuolar membrane] => phosphate [vacuolar membrane] + diglyceride (1-16:1, 2-18:1) [vacuolar membrane]
   Genes: DPP1 [YDR284C]

1509. PA kinase (1-16:1, 2-18:1), vacuolar membrane (r_3345)
   phosphatidate (1-16:1, 2-18:1) [vacuolar membrane] + ATP [vacuolar membrane] <=> ADP [vacuolar membrane] + 1,2-diacylglycerol 3-diphosphate (1-16:1, 2-18:1) [vacuolar membrane]

1510. DGPP phosphatase (1-16:1, 2-18:1), vacuolar membrane (r_3229)
   H2O [vacuolar membrane] + 1,2-diacylglycerol 3-diphosphate (1-16:1, 2-18:1) [vacuolar membrane] => phosphate [vacuolar membrane] + phosphatidate (1-16:1, 2-18:1) [vacuolar membrane] + H+ [vacuolar membrane]
   Genes: DPP1 [YDR284C]

1511. isa phosphatidylcholine for PC (1-16:1, 2-18:1) (r_3993)
   phosphatidylcholine (1-16:1, 2-18:1) [endoplasmic reticulum membrane] => phosphatidylcholine [endoplasmic reticulum membrane]

1512. phosphatidylcholine (1-16:0, 2-18:1) transport, ER membrane-cell envelope (r_3881)
   phosphatidylcholine (1-16:0, 2-18:1) [endoplasmic reticulum membrane] <=> phosphatidylcholine (1-16:0, 2-18:1) [cell envelope]

1513. PC phospholipase B (1-16:0, 2-18:1), cell envelope (r_3038)
   H2O [cell envelope] + phosphatidylcholine (1-16:0, 2-18:1) [cell envelope] => H+ [cell envelope] + 1-acylglycerophosphocholine (16:0) [cell envelope] + oleate [cell envelope]
   Genes: PLB1 [YMR008C]

1514. LPC phospholipase B (16:0), cell envelope (r_3042)
   H2O [cell envelope] + 1-acylglycerophosphocholine (16:0) [cell envelope] => H+ [cell envelope] + sn-glycero-3-phosphocholine [cell envelope] + palmitate [cell envelope]
   Genes: PLB1 [YMR008C]

1515. PC phospholipase D (1-16:0, 2-18:1), cell envelope (r_3108)
   H2O [cell envelope] + phosphatidylcholine (1-16:0, 2-18:1) [cell envelope] => choline [cell envelope] + H+ [cell envelope] + phosphatidate (1-16:0, 2-18:1) [cell envelope]
   Genes: SPO14 [YKR031C]

1516. phosphatidate (1-16:0, 2-18:1) transport, cell envelope-ER membrane (r_3907)
   phosphatidate (1-16:0, 2-18:1) [cell envelope] <=> phosphatidate (1-16:0, 2-18:1) [endoplasmic reticulum membrane]

1517. PA phosphatase (1-16:0, 2-18:1), ER membrane (r_2345)
   H2O [endoplasmic reticulum membrane] + phosphatidate (1-16:0, 2-18:1) [endoplasmic reticulum membrane] => phosphate [endoplasmic reticulum membrane] + diglyceride (1-16:0, 2-18:1) [endoplasmic reticulum membrane]
   Genes: PAH1 [YMR165C]

1518. diacylglycerol acyltransferase (1-16:0, 2-18:1, 3-16:0), ER membrane (r_2369)
   palmitoyl-CoA [endoplasmic reticulum membrane] + diglyceride (1-16:0, 2-18:1) [endoplasmic reticulum membrane] => coenzyme A [endoplasmic reticulum membrane] + triglyceride (1-16:0, 2-18:1, 3-16:0) [endoplasmic reticulum membrane]
   Genes: DGA1 [YOR245C] or ARE1 [YCR048W] or ARE2 [YNR019W]